Glycolysis / Gluconeogenesis in an organism or community that the file does not name
Subsystem of Model Exported from COBRA Toolbox (emilpaulitz/PCM), a genome-scale metabolic model of an organism or community that the file does not name. It holds 25 reactions and 14 genes.

reaction | equation | compartment | EC | gene rule | PMID
Pyr kinase | Adenosine 5-diphosphate + Phosphoenolpyruvate + H+, proton => Adenosine 5-triphosphate + Pyruvate | chloroplast | 2.7.1.40 | ATShahdara_1G38980 and ATShahdara_3G32250 | -
ATP:pyruvate,water phosphotransferase | H2O, water + Adenosine 5-triphosphate + Pyruvate => Adenosine 5-monophosphate + Orthophosphate + Phosphoenolpyruvate + 2 H+, proton | chloroplast | - | - | -
Pyr kinase | Adenosine 5-diphosphate + Phosphoenolpyruvate + H+, proton => Adenosine 5-triphosphate + Pyruvate | chloroplast | 2.7.1.40 | ATShahdara_3G32250 and ATShahdara_5G51760 | -
ATP:D-fructose-6-phosphate 1-phosphotransferase | Adenosine 5-triphosphate + H+, proton + D-Fructose 6-phosphate => Adenosine 5-diphosphate + Fructose 1,6-bisphosphate | chloroplast | 2.7.1.11 | ATShahdara_2G21640 | -
ATP:D-fructose-6-phosphate 1-phosphotransferase | Adenosine 5-triphosphate + H+, proton + D-Fructose 6-phosphate => Adenosine 5-diphosphate + Fructose 1,6-bisphosphate | chloroplast | 2.7.1.11 | ATShahdara_5G60170 | -
pyruvate:pyruvate acetaldehydetransferase (decarboxylating); | 2 Pyruvate + H+, proton => 2-Acetolactate + CO2, carbon dioxide | chloroplast | 2.2.1.6 | ATShahdara_3G44470 | -
(S)-lactate:NAD+ oxidoreductase (reversible) | Nicotinamide adenine dinucleotide - reduced + Pyruvate + 2 H+, proton => (S)-Lactate + Nicotinamide adenine dinucleotide | chloroplast | - | - | -
(S)-lactate:NAD+ oxidoreductase | (S)-Lactate + Nicotinamide adenine dinucleotide => Nicotinamide adenine dinucleotide - reduced + Pyruvate + 2 H+, proton | chloroplast | - | - | -
alpha-D-Glucose 1-phosphate 1,6-phosphomutase | 2 H+, proton + Glucose 1-phosphate => alpha-D-Glucose 6-phosphate | chloroplast | 5.4.2.2 | ATShahdara_5G50650 | -
alpha-D-Glucose 1-phosphate 1,6-phosphomutase (reversible) | alpha-D-Glucose 6-phosphate => 2 H+, proton + Glucose 1-phosphate | chloroplast | 5.4.2.2 | ATShahdara_5G50650 | -
2-phospho-D-glycerate hydro-lyase (phosphoenolpyruvate-forming) (reversible) | H2O, water + Phosphoenolpyruvate => 2-Phosphoglycerate | chloroplast | 4.2.1.11 | ATShahdara_1G66280 | -
2-phospho-D-glycerate hydro-lyase (phosphoenolpyruvate-forming) | 2-Phosphoglycerate => H2O, water + Phosphoenolpyruvate | chloroplast | 4.2.1.11 | ATShahdara_1G66280 | -
D-phosphoglycerate 2,3-phosphomutase | 2-Phosphoglycerate => 3-Phosphoglycerate | chloroplast | 5.4.2.11 | ATShahdara_1G30550 | -
D-phosphoglycerate 2,3-phosphomutase (reversible) | 3-Phosphoglycerate => 2-Phosphoglycerate | chloroplast | 5.4.2.11 | ATShahdara_1G30550 | -
D-phosphoglycerate 2,3-phosphomutase | 2-Phosphoglycerate => 3-Phosphoglycerate | chloroplast | 5.4.2.11 | ATShahdara_1G70050 | -
D-phosphoglycerate 2,3-phosphomutase (reversible) | 3-Phosphoglycerate => 2-Phosphoglycerate | chloroplast | 5.4.2.11 | ATShahdara_1G70050 | -
rxn00544 | ThPP, Thiamine pyrophosphate + Acetaldehyde => 2-(alpha-Hydroxyethyl)thiamine diphosphate | chloroplast | - | - | -
2-(alpha-Hydroxyethyl)thiamine diphosphate:lipoamide | 2-(alpha-Hydroxyethyl)thiamine diphosphate + Enzyme N6-(lipoyl)lysine => ThPP, Thiamine pyrophosphate + (R)-N6-(S8-acetyldihydrolipoyl)-L-lysine residue | chloroplast | 1.2.4.1 | ATShahdara_1G10090 | -
(reversible) | ThPP, Thiamine pyrophosphate + (R)-N6-(S8-acetyldihydrolipoyl)-L-lysine residue => 2-(alpha-Hydroxyethyl)thiamine diphosphate + Enzyme N6-(lipoyl)lysine | chloroplast | 1.2.4.1 | ATShahdara_1G10090 | -
2-(alpha-Hydroxyethyl)thiamine diphosphate:lipoamide | 2-(alpha-Hydroxyethyl)thiamine diphosphate + Enzyme N6-(lipoyl)lysine => ThPP, Thiamine pyrophosphate + (R)-N6-(S8-acetyldihydrolipoyl)-L-lysine residue | chloroplast | 1.2.4.1 | ATShahdara_1G36880 | -
(reversible) | ThPP, Thiamine pyrophosphate + (R)-N6-(S8-acetyldihydrolipoyl)-L-lysine residue => 2-(alpha-Hydroxyethyl)thiamine diphosphate + Enzyme N6-(lipoyl)lysine | chloroplast | 1.2.4.1 | ATShahdara_1G36880 | -
2-(alpha-Hydroxyethyl)thiamine diphosphate:lipoamide | 2-(alpha-Hydroxyethyl)thiamine diphosphate + Enzyme N6-(lipoyl)lysine => ThPP, Thiamine pyrophosphate + (R)-N6-(S8-acetyldihydrolipoyl)-L-lysine residue | chloroplast | 1.2.4.1 | ATShahdara_2G32850 | -
(reversible) | ThPP, Thiamine pyrophosphate + (R)-N6-(S8-acetyldihydrolipoyl)-L-lysine residue => 2-(alpha-Hydroxyethyl)thiamine diphosphate + Enzyme N6-(lipoyl)lysine | chloroplast | 1.2.4.1 | ATShahdara_2G32850 | -
D-glyceraldehyde-3-phosphate aldose-ketose-isomerase | Glyceraldehyde 3-phosphate => glycerone phosphate | chloroplast | 5.3.1.1 | ATShahdara_2G20520 | -
D-glyceraldehyde-3-phosphate aldose-ketose-isomerase (reversible) | glycerone phosphate => Glyceraldehyde 3-phosphate | chloroplast | 5.3.1.1 | ATShahdara_2G20520 | -

Genes: ATShahdara_1G38980, ATShahdara_3G32250, ATShahdara_5G51760, ATShahdara_3G44470, ATShahdara_1G66280, ATShahdara_2G21640, ATShahdara_5G60170, ATShahdara_5G50650, ATShahdara_2G20520, ATShahdara_1G30550, ATShahdara_1G70050, ATShahdara_1G10090, ATShahdara_1G36880, ATShahdara_2G32850